AGORA2 Salmonella enterica subsp enterica serovar Enteritidis str 543463 22 17: Vitamin B6 metabolism
Organism: Salmonella enterica subsp enterica serovar Enteritidis str 543463 22 17
14 reactions and 15 genes.

- D-Erythrose 4-phosphate + Water + Nicotinamide adenine dinucleotide <-> 4-Phospho-D-erythronate + 2 proton + Nicotinamide adenine dinucleotide - reduced in the cytosol. Erythrose 4-phosphate dehydrogenase (EC 1.2.1.72), encoded by 984215.3.392.peg or 984215.3.393.peg.
- 4-Phospho-D-erythronate + Nicotinamide adenine dinucleotide <-> proton + Nicotinamide adenine dinucleotide - reduced + 2-Oxo-3-hydroxy-4-phosphobutanoate in the cytosol. Erythronate 4-phosphate (4per) dehydrogenase (EC 1.1.1.290), encoded by 984215.3.589_3.peg.
- L-glutamate + 2-Oxo-3-hydroxy-4-phosphobutanoate <-> 2-Oxoglutarate + O-Phospho-4-hydroxy-L-threonine in the cytosol. O-Phospho-4-hydroxy-L-threonine:2-oxoglutarate aminotransferase (EC 2.6.1.52), encoded by 984215.3.297.peg.
- Water + O-Phospho-4-hydroxy-L-threonine -> 4-Hydroxy-L-threonine + hydrogenphosphate in the cytosol. 4-Hydroxy-L-threonine synthase (EC 4.2.3.1), encoded by SEEE2217_RS29635.
- Nicotinamide adenine dinucleotide + O-Phospho-4-hydroxy-L-threonine <-> 2-Amino-3-oxo-4-phosphonooxybutyrate + proton + Nicotinamide adenine dinucleotide - reduced in the cytosol. NAD-dependent threonine 4-phosphate dehydrogenase (EC 1.1.1.262), encoded by 984215.3.3735_6.peg.
- 3-Amino-2-oxopropyl phosphate + 1-deoxy-D-xylulose 5-phosphate -> 2 Water + proton + Pyridoxine 5-phosphate + hydrogenphosphate in the cytosol. pyridoxine 5-phosphate synthase (EC 2.6.99.2), encoded by 984215.3.4165.peg.
- O2 + Pyridoxine 5-phosphate -> Hydrogen peroxide + Pyridoxal 5-phosphate in the cytosol. Pyridoxine 5-Phosphate Oxidase (EC 1.4.3.5), encoded by 984215.3.4059.peg.
- Water + Pyridoxal 5-phosphate -> hydrogenphosphate + Pyridoxal in the cytosol. Pyridoxal 5-Phosphate Phosphatase (EC 3.1.3.74), encoded by 984215.3.2193_16.peg or 984215.3.3104_16.peg.
- ATP + Pyridoxal -> ADP + proton + Pyridoxal 5-phosphate in the cytosol. Pyridoxal Kinase (EC 2.7.1.35), encoded by 984215.3.1699_11.peg or 984215.3.4057_11.peg.
- Nicotinamide adenine dinucleotide + Pyridoxine 5-phosphate -> proton + Nicotinamide adenine dinucleotide - reduced + Pyridoxal 5-phosphate in the cytosol. pyridoxine 5-phosphate oxidase (anaerboic (EC 1.4.3.5), no gene assigned.
- Glyceraldehyde 3-phosphate + L-glutamine + D-ribulose 5-phosphate(2-) -> L-glutamate + 3 Water + proton + hydrogenphosphate + Pyridoxal 5-phosphate in the cytosol. Pyridoxine biosynthesis glutamine amidotransferase (EC 2.4.2.-), no gene assigned.
- ATP + Pyridoxamine -> ADP + proton + Pyridoxamine 5-phosphate in the cytosol. Pyridoxamine Kinase (EC 2.7.1.35), encoded by SEEE2217_RS43335 or SEEE2217_RS32515.
- Water + O2 + Pyridoxamine 5-phosphate -> Hydrogen peroxide + Ammonium + Pyridoxal 5-phosphate in the cytosol. Pyridoxamine 5-Phosphate Oxidase (EC 1.4.3.5), encoded by SEEE2217_RS43345.
- ATP + Pyridoxine -> ADP + proton + Pyridoxine 5-phosphate in the cytosol. Pyridoxine Kinase (EC 2.7.1.35), encoded by SEEE2217_RS43335 or SEEE2217_RS32515.